Pseudomonas putida KT2440 (brsynth/rptools): metacyc:fatty acid salvage
Organism: Pseudomonas putida KT2440
3 reactions and 4 genes.

1. R8CBB9B30, EC 4.2.1.17, 4.2.1.74
   H2O + (2E)-decenoyl-CoA <-> (3S)-hydroxydecanoyl-CoA  (cytoplasm)
   Genes: FADB_PSEPK or Q88KS2_PSEPK
   Rhea 31191, 31192; KEGG R04744; MetaNetX MNXR97889

2. R48F8F58C, EC 1.1.1.211, 1.1.1.35
   (3S)-hydroxydecanoyl-CoA + NAD(+) -> H(+) + NADH + 3-oxodecanoyl-CoA  (cytoplasm)
   Genes: FADB_PSEPK or Q88KS5_PSEPK
   Rhea 31187, 31188; KEGG R04743; MetaNetX MNXR100545

3. RF847B611, EC 2.3.1.16, 2.3.1.9
   CoA + 3-oxodecanoyl-CoA -> acetyl-CoA + octanoyl-CoA  (cytoplasm)
   Genes: FADA_PSEPK
   Rhea 31087, 31088; KEGG R03778; MetaNetX MNXR95198

Genes: FADB_PSEPK, Q88KS5_PSEPK, Q88KS2_PSEPK, FADA_PSEPK